A KEGG organism pathway
Organism: Ralstonia pickettii 12J (Prokaryotes > Bacteria > Betaproteobacteria > Ralstonia) (part 2 of 9)
Projected from a reference pathway through KEGG orthologs, so not all of it need apply to this organism.

Reaction sequence 6:
4. (R)-2,3-Dihydroxy-3-methylbutanoate <=> 3-Methyl-2-oxobutanoic acid. (R)-2,3-Dihydroxy-3-methylbutanoate <=> 3-Methyl-2-oxobutanoic acid + H2O (R04441, EC 4.2.1.9). Catalysed by dihydroxy-acid dehydratase: Rpic_2676, Rpic_2694.
5. 3-Methyl-2-oxobutanoic acid <=> L-Valine. L-Valine + 2-Oxoglutarate <=> 3-Methyl-2-oxobutanoic acid + L-Glutamate (R01214, EC 2.6.1.42). Catalysed by branched-chain amino acid aminotransferase: Rpic_4107.
6. New starting compound: 2-Oxobutanoate <=> (S)-2-Aceto-2-hydroxybutanoate. Pyruvate + 2-Oxobutanoate <=> (S)-2-Aceto-2-hydroxybutanoate + CO2 (R08648, EC 2.2.1.6). Catalysed by acetolactate synthase I/II/III large subunit: Rpic_1228, Rpic_2228, Rpic_4504; acetolactate synthase I/III small subunit: Rpic_2227.
7. (S)-2-Aceto-2-hydroxybutanoate <=> (R)-3-Hydroxy-3-methyl-2-oxopentanoate (R05069, EC 1.1.1.86). Catalysed by ketol-acid reductoisomerase: Rpic_2226.
8. (R)-3-Hydroxy-3-methyl-2-oxopentanoate => (R)-2,3-Dihydroxy-3-methylpentanoate. (R)-2,3-Dihydroxy-3-methylpentanoate + NADP+ <=> (R)-3-Hydroxy-3-methyl-2-oxopentanoate + NADPH + H+ (R05068, EC 1.1.1.86). Catalysed by ketol-acid reductoisomerase: Rpic_2226.
9. (R)-2,3-Dihydroxy-3-methylpentanoate <=> (S)-3-Methyl-2-oxopentanoic acid. (R)-2,3-Dihydroxy-3-methylpentanoate <=> (S)-3-Methyl-2-oxopentanoic acid + H2O (R05070, EC 4.2.1.9). Catalysed by dihydroxy-acid dehydratase: Rpic_2676, Rpic_2694.
10. (S)-3-Methyl-2-oxopentanoic acid <=> L-Isoleucine. L-Isoleucine + 2-Oxoglutarate <=> (S)-3-Methyl-2-oxopentanoic acid + L-Glutamate (R02199, EC 2.6.1.42). Catalysed by branched-chain amino acid aminotransferase: Rpic_4107.

Reaction sequence 7:
1. 5-Phospho-alpha-D-ribose 1-diphosphate + L-Glutamine <=> 5-Phosphoribosylamine. 5-Phosphoribosylamine + Diphosphate + L-Glutamate <=> L-Glutamine + 5-Phospho-alpha-D-ribose 1-diphosphate + H2O (R01072, EC 2.4.2.14). Catalysed by amidophosphoribosyltransferase: Rpic_2130.
2. 5-Phosphoribosylamine <=> 5'-Phosphoribosylglycinamide. ATP + 5-Phosphoribosylamine + Glycine <=> ADP + Orthophosphate + 5'-Phosphoribosylglycinamide (R04144, EC 6.3.4.13). Catalysed by phosphoribosylamine---glycine ligase: Rpic_2389.
3. 5'-Phosphoribosylglycinamide <=> 5'-Phosphoribosyl-N-formylglycinamide. 10-Formyltetrahydrofolate + 5'-Phosphoribosylglycinamide <=> Tetrahydrofolate + 5'-Phosphoribosyl-N-formylglycinamide (R04325, EC 2.1.2.2). Catalysed by phosphoribosylglycinamide formyltransferase 1: Rpic_2722.
4. 5'-Phosphoribosyl-N-formylglycinamide <=> 2-(Formamido)-N1-(5'-phosphoribosyl)acetamidine. ATP + 5'-Phosphoribosyl-N-formylglycinamide + L-Glutamine + H2O <=> ADP + Orthophosphate + 2-(Formamido)-N1-(5'-phosphoribosyl)acetamidine + L-Glutamate (R04463, EC 6.3.5.3). Catalysed by phosphoribosylformylglycinamidine synthase: Rpic_1858.
5. 2-(Formamido)-N1-(5'-phosphoribosyl)acetamidine <=> Aminoimidazole ribotide. ATP + 2-(Formamido)-N1-(5'-phosphoribosyl)acetamidine <=> ADP + Orthophosphate + Aminoimidazole ribotide (R04208, EC 6.3.3.1). Catalysed by phosphoribosylformylglycinamidine cyclo-ligase: Rpic_2858.
6. Aminoimidazole ribotide <=> 5-Carboxyamino-1-(5-phospho-D-ribosyl)imidazole. ATP + Aminoimidazole ribotide + HCO3- <=> ADP + Orthophosphate + 5-Carboxyamino-1-(5-phospho-D-ribosyl)imidazole (R07404, EC 6.3.4.18). Catalysed by 5-(carboxyamino)imidazole ribonucleotide synthase: Rpic_0496.
7. 5-Carboxyamino-1-(5-phospho-D-ribosyl)imidazole <=> 1-(5-Phospho-D-ribosyl)-5-amino-4-imidazolecarboxylate (R07405, EC 5.4.99.18). Catalysed by 5-(carboxyamino)imidazole ribonucleotide mutase: Rpic_0495.
8. 1-(5-Phospho-D-ribosyl)-5-amino-4-imidazolecarboxylate <=> 1-(5'-Phosphoribosyl)-5-amino-4-(N-succinocarboxamide)-imidazole. ATP + 1-(5-Phospho-D-ribosyl)-5-amino-4-imidazolecarboxylate + L-Aspartate <=> ADP + Orthophosphate + 1-(5'-Phosphoribosyl)-5-amino-4-(N-succinocarboxamide)-imidazole (R04591, EC 6.3.2.6). Catalysed by phosphoribosylaminoimidazole-succinocarboxamide synthase: Rpic_0494.
9. 1-(5'-Phosphoribosyl)-5-amino-4-(N-succinocarboxamide)-imidazole <=> 1-(5'-Phosphoribosyl)-5-amino-4-imidazolecarboxamide. 1-(5'-Phosphoribosyl)-5-amino-4-(N-succinocarboxamide)-imidazole <=> Fumarate + 1-(5'-Phosphoribosyl)-5-amino-4-imidazolecarboxamide (R04559, EC 4.3.2.2). Catalysed by adenylosuccinate lyase: Rpic_2964.
10. 1-(5'-Phosphoribosyl)-5-amino-4-imidazolecarboxamide <=> 1-(5'-Phosphoribosyl)-5-formamido-4-imidazolecarboxamide. 10-Formyltetrahydrofolate + 1-(5'-Phosphoribosyl)-5-amino-4-imidazolecarboxamide <=> Tetrahydrofolate + 1-(5'-Phosphoribosyl)-5-formamido-4-imidazolecarboxamide (R04560, EC 2.1.2.3). Catalysed by phosphoribosylaminoimidazolecarboxamide formyltransferase / IMP cyclohydrolase: Rpic_0380.
11. 1-(5'-Phosphoribosyl)-5-formamido-4-imidazolecarboxamide <=> IMP. IMP + H2O <=> 1-(5'-Phosphoribosyl)-5-formamido-4-imidazolecarboxamide (R01127, EC 3.5.4.10). Catalysed by phosphoribosylaminoimidazolecarboxamide formyltransferase / IMP cyclohydrolase: Rpic_0380.

Reaction sequence 8:
1. L-Glutamate <=> L-Glutamyl-tRNA(Glu). tRNA(Glu) + L-Glutamate + ATP <=> L-Glutamyl-tRNA(Glu) + Diphosphate + AMP (R05578, EC 6.1.1.17). Catalysed by glutamyl-tRNA synthetase: Rpic_1022.
2. L-Glutamyl-tRNA(Glu) <=> (S)-4-Amino-5-oxopentanoate. L-Glutamyl-tRNA(Glu) + NADPH + H+ <=> (S)-4-Amino-5-oxopentanoate + tRNA(Glu) + NADP+ (R04109, EC 1.2.1.70). Catalysed by glutamyl-tRNA reductase: Rpic_3145.
3. (S)-4-Amino-5-oxopentanoate <=> 5-Aminolevulinate. 5-Aminolevulinate <=> (S)-4-Amino-5-oxopentanoate (R02272, EC 5.4.3.8). Catalysed by glutamate-1-semialdehyde 2,1-aminomutase: Rpic_0610.
4. 5-Aminolevulinate <=> Porphobilinogen. 2 5-Aminolevulinate <=> Porphobilinogen + 2 H2O (R00036, EC 4.2.1.24). Catalysed by porphobilinogen synthase: Rpic_3267.
5. Porphobilinogen <=> Hydroxymethylbilane. 4 Porphobilinogen + H2O <=> Hydroxymethylbilane + 4 Ammonia (R00084, EC 2.5.1.61). Catalysed by hydroxymethylbilane synthase: Rpic_2571.
6. Hydroxymethylbilane <=> Uroporphyrinogen III. Hydroxymethylbilane <=> Uroporphyrinogen III + H2O (R03165, EC 4.2.1.75). Catalysed by uroporphyrinogen III methyltransferase / synthase: Rpic_2570.
7. Uroporphyrinogen III <=> Coproporphyrinogen III. Uroporphyrinogen III <=> Coproporphyrinogen III + 4 CO2 (R03197, EC 4.1.1.37). Catalysed by uroporphyrinogen decarboxylase: Rpic_3498.
8. Coproporphyrinogen III <=> Protoporphyrinogen IX. Coproporphyrinogen III + Oxygen <=> Protoporphyrinogen IX + 2 CO2 + 2 H2O (R03220, EC 1.3.3.3). Catalysed by coproporphyrinogen III oxidase: Rpic_2390. Alternatively: Coproporphyrinogen III + 2 S-Adenosyl-L-methionine <=> Protoporphyrinogen IX + 2 CO2 + 2 L-Methionine + 2 5'-Deoxyadenosine (R06895, EC 1.3.98.3). Catalysed by oxygen-independent coproporphyrinogen III oxidase: Rpic_3483.
9. Protoporphyrinogen IX <=> Protoporphyrin. Protoporphyrinogen IX + 3 Acceptor <=> Protoporphyrin + 3 Reduced acceptor (R12605, EC 1.3.99.-). Catalysed by protoporphyrinogen IX oxidase: Rpic_2979.
10. Protoporphyrin <=> Heme. Protoporphyrin + Fe2+ <=> Heme + 2 H+ (R00310, EC 4.98.1.1). Catalysed by protoporphyrin/coproporphyrin ferrochelatase: Rpic_2877.

Reaction sequence 9:
1. 5-Phospho-alpha-D-ribose 1-diphosphate <=> 1-(5-Phospho-D-ribosyl)-ATP. 1-(5-Phospho-D-ribosyl)-ATP + Diphosphate <=> ATP + 5-Phospho-alpha-D-ribose 1-diphosphate (R01071, EC 2.4.2.17). Catalysed by ATP phosphoribosyltransferase: Rpic_3230; ATP phosphoribosyltransferase regulatory subunit: Rpic_1069.
2. 1-(5-Phospho-D-ribosyl)-ATP <=> Phosphoribosyl-AMP. 1-(5-Phospho-D-ribosyl)-ATP + H2O <=> Phosphoribosyl-AMP + Diphosphate (R04035, EC 3.6.1.31). Catalysed by phosphoribosyl-ATP pyrophosphohydrolase: Rpic_3221.
3. Phosphoribosyl-AMP <=> 5-(5-Phospho-D-ribosylaminoformimino)-1-(5-phosphoribosyl)-imidazole-4-carboxamide. Phosphoribosyl-AMP + H2O <=> 5-(5-Phospho-D-ribosylaminoformimino)-1-(5-phosphoribosyl)-imidazole-4-carboxamide (R04037, EC 3.5.4.19). Catalysed by phosphoribosyl-AMP cyclohydrolase: Rpic_3222.
4. 5-(5-Phospho-D-ribosylaminoformimino)-1-(5-phosphoribosyl)-imidazole-4-carboxamide <=> N-(5'-Phospho-D-1'-ribulosylformimino)-5-amino-1-(5''-phospho-D-ribosyl)-4-imidazolecarboxamide (R04640, EC 5.3.1.16). Catalysed by phosphoribosylformimino-5-aminoimidazole carboxamide ribotide isomerase: Rpic_3224.
5. N-(5'-Phospho-D-1'-ribulosylformimino)-5-amino-1-(5''-phospho-D-ribosyl)-4-imidazolecarboxamide <=> D-erythro-1-(Imidazol-4-yl)glycerol 3-phosphate. N-(5'-Phospho-D-1'-ribulosylformimino)-5-amino-1-(5''-phospho-D-ribosyl)-4-imidazolecarboxamide + L-Glutamine <=> D-erythro-1-(Imidazol-4-yl)glycerol 3-phosphate + 1-(5'-Phosphoribosyl)-5-amino-4-imidazolecarboxamide + L-Glutamate (R04558, EC 4.3.2.10). Catalysed by imidazole glycerol-phosphate synthase subunit HisF: Rpic_3223; imidazole glycerol-phosphate synthase subunit HisH: Rpic_3225.
6. D-erythro-1-(Imidazol-4-yl)glycerol 3-phosphate <=> 3-(Imidazol-4-yl)-2-oxopropyl phosphate. D-erythro-1-(Imidazol-4-yl)glycerol 3-phosphate <=> 3-(Imidazol-4-yl)-2-oxopropyl phosphate + H2O (R03457, EC 4.2.1.19). Catalysed by imidazoleglycerol-phosphate dehydratase: Rpic_3227.
7. 3-(Imidazol-4-yl)-2-oxopropyl phosphate <=> L-Histidinol phosphate. L-Histidinol phosphate + 2-Oxoglutarate <=> 3-(Imidazol-4-yl)-2-oxopropyl phosphate + L-Glutamate (R03243, EC 2.6.1.9). Catalysed by histidinol-phosphate aminotransferase: Rpic_0775, Rpic_3228, Rpic_3368.
8. L-Histidinol phosphate <=> L-Histidinol. L-Histidinol phosphate + H2O <=> L-Histidinol + Orthophosphate (R03013, EC 3.1.3.15). Catalysed by histidinol-phosphatase: Rpic_2861, Rpic_4471.
9. L-Histidinol <=> L-Histidinal. L-Histidinol + NAD+ <=> L-Histidinal + NADH + H+ (R03012, EC 1.1.1.23). Catalysed by histidinol dehydrogenase: Rpic_3229.
10. L-Histidinal <=> L-Histidine. L-Histidinal + H2O + NAD+ <=> L-Histidine + NADH + H+ (R01163, EC 1.1.1.23). Catalysed by histidinol dehydrogenase: Rpic_3229.

Reaction sequence 10:
1. alpha-D-Glucose <=> alpha-D-Glucose 6-phosphate. ATP + alpha-D-Glucose <=> ADP + alpha-D-Glucose 6-phosphate (R01786, EC 2.7.1.2). Catalysed by glucokinase: Rpic_4865.
2. alpha-D-Glucose 6-phosphate <=> D-Fructose 6-phosphate (R13199, EC 5.3.1.9). Catalysed by glucose-6-phosphate isomerase: Rpic_1861.
3. D-Fructose 6-phosphate <=> D-Fructose 1,6-bisphosphate. ATP + D-Fructose 6-phosphate <=> ADP + D-Fructose 1,6-bisphosphate (R00756, EC 2.7.1.11). Catalysed by 6-phosphofructokinase 2: Rpic_4388.
4. D-Fructose 1,6-bisphosphate <=> Glycerone phosphate + D-Glyceraldehyde 3-phosphate (R01068, EC 4.1.2.13). Catalysed by fructose-bisphosphate aldolase, class II: Rpic_0493.
5. Glycerone phosphate <=> D-Glyceraldehyde 3-phosphate. D-Glyceraldehyde 3-phosphate <=> Glycerone phosphate (R01015, EC 5.3.1.1). Catalysed by triosephosphate isomerase (TIM): Rpic_2216.
6. D-Glyceraldehyde 3-phosphate <=> 3-Phospho-D-glyceroyl phosphate. D-Glyceraldehyde 3-phosphate + Orthophosphate + NAD+ <=> 3-Phospho-D-glyceroyl phosphate + NADH + H+ (R01061, EC 1.2.1.12). Catalysed by glyceraldehyde 3-phosphate dehydrogenase (phosphorylating): Rpic_2988.
7. 3-Phospho-D-glyceroyl phosphate <=> 3-Phospho-D-glycerate. ATP + 3-Phospho-D-glycerate <=> ADP + 3-Phospho-D-glyceroyl phosphate (R01512, EC 2.7.2.3). Catalysed by phosphoglycerate kinase: Rpic_0491.
8. 3-Phospho-D-glycerate <=> 2-Phospho-D-glycerate. 2-Phospho-D-glycerate <=> 3-Phospho-D-glycerate (R01518, EC 5.4.2.11). Catalysed by 2,3-bisphosphoglycerate-dependent phosphoglycerate mutase: Rpic_0209; 2,3-bisphosphoglycerate-dependent phosphoglycerate mutase: Rpic_0374.
9. 2-Phospho-D-glycerate <=> Phosphoenolpyruvate. 2-Phospho-D-glycerate <=> Phosphoenolpyruvate + H2O (R00658, EC 4.2.1.11). Catalysed by enolase 1/2/3: Rpic_0972.
10. Phosphoenolpyruvate <=> Pyruvate. ATP + Pyruvate <=> ADP + Phosphoenolpyruvate (R00200, EC 2.7.1.40). Catalysed by pyruvate kinase: Rpic_0492, Rpic_3482.

Reaction sequence 11:
1. L-Aspartate <=> 4-Phospho-L-aspartate. ATP + L-Aspartate <=> ADP + 4-Phospho-L-aspartate (R00480, EC 2.7.2.4). Catalysed by aspartate kinase: Rpic_1012.
2. 4-Phospho-L-aspartate <=> L-Aspartate 4-semialdehyde. L-Aspartate 4-semialdehyde + Orthophosphate + NADP+ <=> 4-Phospho-L-aspartate + NADPH + H+ (R02291, EC 1.2.1.11). Catalysed by aspartate-semialdehyde dehydrogenase: Rpic_2141.
3. L-Aspartate 4-semialdehyde <=> (2S,4S)-4-Hydroxy-2,3,4,5-tetrahydrodipicolinate. L-Aspartate 4-semialdehyde + Pyruvate <=> (2S,4S)-4-Hydroxy-2,3,4,5-tetrahydrodipicolinate + H2O (R10147, EC 4.3.3.7). Catalysed by 4-hydroxy-tetrahydrodipicolinate synthase: Rpic_0566, Rpic_0609, Rpic_0987, Rpic_2769.
4. (2S,4S)-4-Hydroxy-2,3,4,5-tetrahydrodipicolinate <=> 2,3,4,5-Tetrahydrodipicolinate. 2,3,4,5-Tetrahydrodipicolinate + NAD+ + H2O <=> (2S,4S)-4-Hydroxy-2,3,4,5-tetrahydrodipicolinate + NADH + H+ (R04198, EC 1.17.1.8). Catalysed by 4-hydroxy-tetrahydrodipicolinate reductase: Rpic_2984. Alternatively: 2,3,4,5-Tetrahydrodipicolinate + NADP+ + H2O <=> (2S,4S)-4-Hydroxy-2,3,4,5-tetrahydrodipicolinate + NADPH + H+ (R04199, EC 1.17.1.8). Catalysed by 4-hydroxy-tetrahydrodipicolinate reductase: Rpic_2984.
5. 2,3,4,5-Tetrahydrodipicolinate <=> N-Succinyl-2-L-amino-6-oxoheptanedioate. Succinyl-CoA + 2,3,4,5-Tetrahydrodipicolinate + H2O <=> CoA + N-Succinyl-2-L-amino-6-oxoheptanedioate (R04365, EC 2.3.1.117). Catalysed by 2,3,4,5-tetrahydropyridine-2,6-dicarboxylate N-succinyltransferase: Rpic_1266.
6. N-Succinyl-2-L-amino-6-oxoheptanedioate <=> N-Succinyl-LL-2,6-diaminoheptanedioate. N-Succinyl-LL-2,6-diaminoheptanedioate + 2-Oxoglutarate <=> N-Succinyl-2-L-amino-6-oxoheptanedioate + L-Glutamate (R04475, EC 2.6.1.17). Catalysed by acetylornithine/N-succinyldiaminopimelate aminotransferase: Rpic_2703; N-succinyldiaminopimelate aminotransferase: Rpic_1267.
7. N-Succinyl-LL-2,6-diaminoheptanedioate <=> LL-2,6-Diaminoheptanedioate. N-Succinyl-LL-2,6-diaminoheptanedioate + H2O <=> Succinate + LL-2,6-Diaminoheptanedioate (R02734, EC 3.5.1.18). Catalysed by succinyl-diaminopimelate desuccinylase: Rpic_1263.
8. LL-2,6-Diaminoheptanedioate <=> meso-2,6-Diaminoheptanedioate (R02735, EC 5.1.1.7). Catalysed by diaminopimelate epimerase: Rpic_0039.
9. meso-2,6-Diaminoheptanedioate <=> L-Lysine. meso-2,6-Diaminoheptanedioate <=> L-Lysine + CO2 (R00451, EC 4.1.1.20). Catalysed by diaminopimelate decarboxylase: Rpic_3257.

Reaction sequence 12:
1. Cob(II)yrinate a,c diamide <=> Adenosyl cobyrinate a,c diamide. 2 ATP + 2 Cob(II)yrinate a,c diamide + [Reduced NADPH---hemoprotein reductase] <=> 2 Triphosphate + 2 Adenosyl cobyrinate a,c diamide + [Oxidized NADPH---hemoprotein reductase] (R12184, EC 2.5.1.17). Catalysed by cob(I)alamin adenosyltransferase: Rpic_2899; cob(I)alamin adenosyltransferase: Rpic_2664.
2. Adenosyl cobyrinate a,c diamide <=> Adenosyl cobyrinate hexaamide. Adenosyl cobyrinate a,c diamide + 4 L-Glutamine + 4 ATP + 4 H2O <=> Adenosyl cobyrinate hexaamide + 4 L-Glutamate + 4 Orthophosphate + 4 ADP (R05225, EC 6.3.5.10). Catalysed by adenosylcobyric acid synthase: Rpic_2656.
3. Adenosyl cobyrinate hexaamide <=> Adenosyl cobinamide. ATP + Adenosyl cobyrinate hexaamide + (R)-1-Aminopropan-2-ol <=> ADP + Orthophosphate + Adenosyl cobinamide (R07302, EC 6.3.1.10). Catalysed by cobalamin biosynthesis protein CobC: Rpic_2659; adenosylcobinamide-phosphate synthase: Rpic_0809, Rpic_2658.
4. Adenosyl cobinamide <=> Adenosyl cobinamide phosphate. Adenosyl cobinamide + ATP <=> Adenosyl cobinamide phosphate + ADP (R05221, EC 2.7.1.156). Catalysed by adenosylcobinamide kinase / adenosylcobinamide-phosphate guanylyltransferase: Rpic_2657. Alternatively: Adenosyl cobinamide + GTP <=> Adenosyl cobinamide phosphate + GDP (R06558, EC 2.7.1.156). Catalysed by adenosylcobinamide kinase / adenosylcobinamide-phosphate guanylyltransferase: Rpic_2657.
- Alternative to steps 3-4: Adenosyl cobyrinate hexaamide <=> Adenosyl cobinamide phosphate. Adenosyl cobyrinate hexaamide + D-1-Aminopropan-2-ol O-phosphate + ATP <=> Adenosyl cobinamide phosphate + ADP + Orthophosphate (R06529, EC 6.3.1.10). Catalysed by cobalamin biosynthesis protein CobC: Rpic_2659; adenosylcobinamide-phosphate synthase: Rpic_0809, Rpic_2658.
5. Adenosyl cobinamide phosphate <=> Adenosine-GDP-cobinamide. Adenosyl cobinamide phosphate + GTP <=> Adenosine-GDP-cobinamide + Diphosphate (R05222, EC 2.7.7.62). Catalysed by adenosylcobinamide kinase / adenosylcobinamide-phosphate guanylyltransferase: Rpic_2657.
6. New starting compound: Dimethylbenzimidazole <=> N1-(5-Phospho-alpha-D-ribosyl)-5,6-dimethylbenzimidazole. Nicotinate D-ribonucleotide + Dimethylbenzimidazole <=> Nicotinate + N1-(5-Phospho-alpha-D-ribosyl)-5,6-dimethylbenzimidazole + H+ (R04148, EC 2.4.2.21). Catalysed by nicotinate-nucleotide--dimethylbenzimidazole phosphoribosyltransferase: Rpic_2663.
7. N1-(5-Phospho-alpha-D-ribosyl)-5,6-dimethylbenzimidazole <=> alpha-Ribazole. N1-(5-Phospho-alpha-D-ribosyl)-5,6-dimethylbenzimidazole + H2O <=> alpha-Ribazole + Orthophosphate (R04594, EC 3.1.3.73). Catalysed by alpha-ribazole phosphatase: Rpic_2661.
8. Adenosine-GDP-cobinamide + alpha-Ribazole <=> Cobamide coenzyme. Cobamide coenzyme + GMP <=> Adenosine-GDP-cobinamide + alpha-Ribazole (R05223, EC 2.7.8.26). Catalysed by adenosylcobinamide-GDP ribazoletransferase: Rpic_2662.

Reaction sequence 13:
1. Oxaloacetate <=> Phosphoenolpyruvate. GTP + Oxaloacetate <=> GDP + Phosphoenolpyruvate + CO2 (R00431, EC 4.1.1.32). Catalysed by phosphoenolpyruvate carboxykinase (GTP): Rpic_3739. Alternatively: ITP + Oxaloacetate <=> IDP + Phosphoenolpyruvate + CO2 (R00726, EC 4.1.1.32). Catalysed by phosphoenolpyruvate carboxykinase (GTP): Rpic_3739.
2. Phosphoenolpyruvate <=> 2-Phospho-D-glycerate. Reaction R00658 (Rpic_0972), as in step 9 of reaction sequence 10.
3. 2-Phospho-D-glycerate <=> 3-Phospho-D-glycerate. Reaction R01518 (Rpic_0209, Rpic_0374), as in step 8 of reaction sequence 10.
4. 3-Phospho-D-glycerate <=> 3-Phospho-D-glyceroyl phosphate. Reaction R01512 (Rpic_0491), as in step 7 of reaction sequence 10.
5. 3-Phospho-D-glyceroyl phosphate <=> D-Glyceraldehyde 3-phosphate. Reaction R01061 (Rpic_2988), as in step 6 of reaction sequence 10.
6. D-Glyceraldehyde 3-phosphate <=> Glycerone phosphate. Reaction R01015 (Rpic_2216), as in step 5 of reaction sequence 10.
7. Glycerone phosphate + D-Glyceraldehyde 3-phosphate <=> D-Fructose 1,6-bisphosphate. Reaction R01068 (Rpic_0493), as in step 4 of reaction sequence 10.
8. D-Fructose 1,6-bisphosphate <=> D-Fructose 6-phosphate. D-Fructose 1,6-bisphosphate + H2O <=> D-Fructose 6-phosphate + Orthophosphate (R00762, EC 3.1.3.11). Catalysed by fructose-1,6-bisphosphatase I: Rpic_2266.

Reaction sequence 14:
1. ADP <=> dADP. dADP + Thioredoxin disulfide + H2O <=> Thioredoxin + ADP (R02017, EC 1.17.4.1). Catalysed by ribonucleoside-diphosphate reductase alpha chain: Rpic_3047, Rpic_4403; ribonucleoside-diphosphate reductase beta chain: Rpic_3046.
2. dADP <=> dATP. ATP + dADP <=> ADP + dATP (R01137, EC 2.7.4.6). Catalysed by nucleoside-diphosphate kinase: Rpic_1055.
3. New starting compound: GDP <=> dGDP. dGDP + Thioredoxin disulfide + H2O <=> GDP + Thioredoxin (R02019, EC 1.17.4.1). Catalysed by ribonucleoside-diphosphate reductase alpha chain: Rpic_3047, Rpic_4403; ribonucleoside-diphosphate reductase beta chain: Rpic_3046.
4. dGDP <=> dGTP. ATP + dGDP <=> ADP + dGTP (R01857, EC 2.7.4.6). Catalysed by nucleoside-diphosphate kinase: Rpic_1055.
5. New starting compound: CDP <=> dCDP. dCDP + Thioredoxin disulfide + H2O <=> Thioredoxin + CDP (R02024, EC 1.17.4.1). Catalysed by ribonucleoside-diphosphate reductase alpha chain: Rpic_3047, Rpic_4403; ribonucleoside-diphosphate reductase beta chain: Rpic_3046.
6. dCDP <=> dCTP. ATP + dCDP <=> ADP + dCTP (R02326, EC 2.7.4.6). Catalysed by nucleoside-diphosphate kinase: Rpic_1055.
7. New starting compound: UDP <=> dUDP. dUDP + Thioredoxin disulfide + H2O <=> Thioredoxin + UDP (R02018, EC 1.17.4.1). Catalysed by ribonucleoside-diphosphate reductase alpha chain: Rpic_3047, Rpic_4403; ribonucleoside-diphosphate reductase beta chain: Rpic_3046.
8. dUDP <=> dUTP. ATP + dUDP <=> ADP + dUTP (R02331, EC 2.7.4.6). Catalysed by nucleoside-diphosphate kinase: Rpic_1055.

Reaction sequence 15:
1. Benzoate <=> (1R,6S)-1,6-Dihydroxycyclohexa-2,4-diene-1-carboxylate. Benzoate + NADH + H+ + Oxygen <=> (1R,6S)-1,6-Dihydroxycyclohexa-2,4-diene-1-carboxylate + NAD+ (R05621, EC 1.14.12.10). Catalysed by benzoate/toluate 1,2-dioxygenase subunit alpha: Rpic_1364; benzoate/toluate 1,2-dioxygenase subunit beta: Rpic_1365; benzoate/toluate 1,2-dioxygenase reductase component: Rpic_1366.
2. (1R,6S)-1,6-Dihydroxycyclohexa-2,4-diene-1-carboxylate <=> Catechol. (1R,6S)-1,6-Dihydroxycyclohexa-2,4-diene-1-carboxylate + NAD+ <=> Catechol + NADH + CO2 + H+ (R00813, EC 1.3.1.25). Catalysed by dihydroxycyclohexadiene carboxylate dehydrogenase: Rpic_1367.
3. New starting compound: Toluate <=> cis-1,2-Dihydroxy-4-methylcyclohexa-3,5-diene-1-carboxylate. Toluate + Oxygen + NADH + H+ <=> cis-1,2-Dihydroxy-4-methylcyclohexa-3,5-diene-1-carboxylate + NAD+ (R05290, EC 1.14.12.-). Catalysed by benzoate/toluate 1,2-dioxygenase subunit alpha: Rpic_1364; benzoate/toluate 1,2-dioxygenase subunit beta: Rpic_1365; benzoate/toluate 1,2-dioxygenase reductase component: Rpic_1366.
4. cis-1,2-Dihydroxy-4-methylcyclohexa-3,5-diene-1-carboxylate <=> 4-Methylcatechol. cis-1,2-Dihydroxy-4-methylcyclohexa-3,5-diene-1-carboxylate + NAD+ <=> 4-Methylcatechol + CO2 + NADH + H+ (R05292, EC 1.3.1.67). Catalysed by dihydroxycyclohexadiene carboxylate dehydrogenase: Rpic_1367.
5. New starting compound: o-Toluate <=> 1,2-Dihydroxy-6-methylcyclohexa-3,5-dienecarboxylate. o-Toluate + Oxygen + NADH + H+ <=> 1,2-Dihydroxy-6-methylcyclohexa-3,5-dienecarboxylate + NAD+ (R05428, EC 1.14.12.-). Catalysed by benzoate/toluate 1,2-dioxygenase subunit alpha: Rpic_1364; benzoate/toluate 1,2-dioxygenase subunit beta: Rpic_1365; benzoate/toluate 1,2-dioxygenase reductase component: Rpic_1366.
6. 1,2-Dihydroxy-6-methylcyclohexa-3,5-dienecarboxylate <=> 2,3-Dihydroxytoluene. 1,2-Dihydroxy-6-methylcyclohexa-3,5-dienecarboxylate + NAD+ <=> 2,3-Dihydroxytoluene + NADH + CO2 + H+ (R05314, EC 1.3.1.68). Catalysed by dihydroxycyclohexadiene carboxylate dehydrogenase: Rpic_1367.
7. New starting compound: m-Methylbenzoate <=> 1,6-Dihydroxy-5-methylcyclohexa-2,4-dienecarboxylate. m-Methylbenzoate + NADH + Oxygen + H+ <=> 1,6-Dihydroxy-5-methylcyclohexa-2,4-dienecarboxylate + NAD+ (R05665, EC 1.14.12.-). Catalysed by benzoate/toluate 1,2-dioxygenase subunit alpha: Rpic_1364; benzoate/toluate 1,2-dioxygenase subunit beta: Rpic_1365; benzoate/toluate 1,2-dioxygenase reductase component: Rpic_1366.
8. 1,6-Dihydroxy-5-methylcyclohexa-2,4-dienecarboxylate <=> 2,3-Dihydroxytoluene. 1,6-Dihydroxy-5-methylcyclohexa-2,4-dienecarboxylate + NAD+ <=> 2,3-Dihydroxytoluene + CO2 + NADH + H+ (R05309, EC 1.3.1.-). Catalysed by dihydroxycyclohexadiene carboxylate dehydrogenase: Rpic_1367.

Reaction sequence 16:
1. Chorismate <=> 4-Hydroxybenzoate. 4-Hydroxybenzoate + Pyruvate <=> Chorismate (R01302, EC 4.1.3.40). Catalysed by chorismate lyase: Rpic_3024.
2. 4-Hydroxybenzoate + all-trans-Polyprenyl diphosphate <=> 4-Hydroxy-3-polyprenylbenzoate. all-trans-Polyprenyl diphosphate + 4-Hydroxybenzoate <=> 4-Hydroxy-3-polyprenylbenzoate + Diphosphate (R05000, EC 2.5.1.39). Catalysed by 4-hydroxybenzoate polyprenyltransferase: Rpic_2921.
3. 4-Hydroxy-3-polyprenylbenzoate <=> 2-Polyprenylphenol. 2-Polyprenylphenol + CO2 <=> 4-Hydroxy-3-polyprenylbenzoate (R04985, EC 4.1.1.98). Catalysed by 4-hydroxy-3-polyprenylbenzoate decarboxylase: Rpic_0657; flavin prenyltransferase: Rpic_3151.
4. 2-Polyprenylphenol <=> 2-Polyprenyl-6-hydroxyphenol. 2-Polyprenylphenol + Prephenate + Acceptor <=> 2-Polyprenyl-6-hydroxyphenol + Phenylpyruvate + CO2 + Reduced acceptor (R13439, EC 1.97.1.15). Catalysed by 2-(all-trans-polyprenyl)phenol 6-hydroxylase (prephenate) UbiU: Rpic_2113, Rpic_4664; 2-(all-trans-polyprenyl)phenol 6-hydroxylase (prephenate) UbiV: Rpic_2112, Rpic_4663.
5. 2-Polyprenyl-6-hydroxyphenol <=> 2-Polyprenyl-6-methoxyphenol. 2-Polyprenyl-6-hydroxyphenol + S-Adenosyl-L-methionine <=> 2-Polyprenyl-6-methoxyphenol + S-Adenosyl-L-homocysteine (R08769, EC 2.1.1.222). Catalysed by 2-polyprenyl-6-hydroxyphenyl methylase / 3-demethylubiquinone-9 3-methyltransferase: Rpic_0768.
6. 2-Polyprenyl-6-methoxyphenol <=> 2-Methoxy-6-all-trans-polyprenyl-1,4-benzoquinol. 2-Polyprenyl-6-methoxyphenol + Prephenate + Acceptor <=> 2-Methoxy-6-all-trans-polyprenyl-1,4-benzoquinol + Phenylpyruvate + CO2 + Reduced acceptor (R13440, EC 1.97.1.15). Catalysed by 2-(all-trans-polyprenyl)phenol 6-hydroxylase (prephenate) UbiU: Rpic_2113, Rpic_4664; 2-(all-trans-polyprenyl)phenol 6-hydroxylase (prephenate) UbiV: Rpic_2112, Rpic_4663.
7. 2-Methoxy-6-all-trans-polyprenyl-1,4-benzoquinol <=> 5-Methoxy-2-methyl-3-(all-trans-polyprenyl)benzene-1,4-diol. S-Adenosyl-L-methionine + 2-Methoxy-6-all-trans-polyprenyl-1,4-benzoquinol <=> S-Adenosyl-L-homocysteine + 5-Methoxy-2-methyl-3-(all-trans-polyprenyl)benzene-1,4-diol (R09737, EC 2.1.1.201). Catalysed by demethylmenaquinone methyltransferase / 2-methoxy-6-polyprenyl-1,4-benzoquinol methylase: Rpic_0333.
8. 5-Methoxy-2-methyl-3-(all-trans-polyprenyl)benzene-1,4-diol <=> 3-Demethylubiquinol. 5-Methoxy-2-methyl-3-(all-trans-polyprenyl)benzene-1,4-diol + Prephenate + Acceptor <=> 3-Demethylubiquinol + Phenylpyruvate + CO2 + Reduced acceptor (R13441, EC 1.97.1.15). Catalysed by 2-(all-trans-polyprenyl)phenol 6-hydroxylase (prephenate) UbiU: Rpic_2113, Rpic_4664; 2-(all-trans-polyprenyl)phenol 6-hydroxylase (prephenate) UbiV: Rpic_2112, Rpic_4663.
9. 3-Demethylubiquinol <=> Ubiquinol. S-Adenosyl-L-methionine + 3-Demethylubiquinol <=> S-Adenosyl-L-homocysteine + Ubiquinol (R12657, EC 2.1.1.64). Catalysed by 2-polyprenyl-6-hydroxyphenyl methylase / 3-demethylubiquinone-9 3-methyltransferase: Rpic_0768.

Reaction sequence 17:
1. GTP <=> Formamidopyrimidine nucleoside triphosphate. Reaction R00428 (Rpic_2425), as in step 1 of reaction sequence 4.
2. Formamidopyrimidine nucleoside triphosphate <=> 2,5-Diaminopyrimidine nucleoside triphosphate. Reaction R05046 (Rpic_2425), as in step 2 of reaction sequence 4.
3. 2,5-Diaminopyrimidine nucleoside triphosphate <=> 2,5-Diamino-6-(5'-triphosphoryl-3',4'-trihydroxy-2'-oxopentyl)-amino-4-oxopyrimidine. Reaction R05048 (Rpic_2425), as in step 3 of reaction sequence 4.
4. 2,5-Diamino-6-(5'-triphosphoryl-3',4'-trihydroxy-2'-oxopentyl)-amino-4-oxopyrimidine <=> 7,8-Dihydroneopterin 3'-triphosphate. Reaction R04639 (Rpic_2425), as in step 4 of reaction sequence 4.
5. 7,8-Dihydroneopterin 3'-triphosphate <=> 6-Carboxy-5,6,7,8-tetrahydropterin. 7,8-Dihydroneopterin 3'-triphosphate + H2O <=> 6-Carboxy-5,6,7,8-tetrahydropterin + Acetaldehyde + Triphosphate (R09959, EC 4.1.2.50). Catalysed by 6-pyruvoyltetrahydropterin/6-carboxytetrahydropterin synthase: Rpic_1330.
6. 6-Carboxy-5,6,7,8-tetrahydropterin <=> 7-Carboxy-7-carbaguanine. 6-Carboxy-5,6,7,8-tetrahydropterin <=> 7-Carboxy-7-carbaguanine + Ammonia (R10002, EC 4.3.99.3). Catalysed by 7-carboxy-7-deazaguanine synthase: Rpic_1329.
7. 7-Carboxy-7-carbaguanine <=> 7-Cyano-7-carbaguanine. 2 ATP + Ammonia + 7-Carboxy-7-carbaguanine <=> 2 AMP + 2 Diphosphate + 7-Cyano-7-carbaguanine (R09978, EC 6.3.4.20). Catalysed by 7-cyano-7-deazaguanine synthase: Rpic_0687.
8. 7-Cyano-7-carbaguanine <=> 7-Aminomethyl-7-carbaguanine. 7-Aminomethyl-7-carbaguanine + 2 NADP+ <=> 7-Cyano-7-carbaguanine + 2 NADPH + 2 H+ (R07605, EC 1.7.1.13). Catalysed by 7-cyano-7-deazaguanine reductase: Rpic_0324.

Reaction sequence 18:
1. Oxaloacetate + Propanoyl-CoA <=> 2-Methylcitrate. 2-Methylcitrate + CoA <=> Propanoyl-CoA + Oxaloacetate + H2O (R00931, EC 2.3.3.5). Catalysed by 2-methylcitrate synthase: Rpic_3860.
2. 2-Methylcitrate <=> 2-Methyl-trans-aconitate. 2-Methylcitrate <=> 2-Methyl-trans-aconitate + H2O (R11263, EC 4.2.1.117). Catalysed by 2-methylcitrate dehydratase (2-methyl-trans-aconitate forming): Rpic_3859.
3. 2-Methyl-trans-aconitate <=> (Z)-But-2-ene-1,2,3-tricarboxylate (R11264, EC 5.3.3.-). Catalysed by 2-methylaconitate isomerase: Rpic_3858.
4. (Z)-But-2-ene-1,2,3-tricarboxylate <=> (2S,3R)-3-Hydroxybutane-1,2,3-tricarboxylate. (2S,3R)-3-Hydroxybutane-1,2,3-tricarboxylate <=> (Z)-But-2-ene-1,2,3-tricarboxylate + H2O (R04425, EC 4.2.1.99). Catalysed by aconitate hydratase 2 / 2-methylisocitrate dehydratase: Rpic_4479, Rpic_4553; aconitate hydratase A / 2-methylisocitrate dehydratase: Rpic_2158.
5. (2S,3R)-3-Hydroxybutane-1,2,3-tricarboxylate <=> Succinate. (2S,3R)-3-Hydroxybutane-1,2,3-tricarboxylate <=> Pyruvate + Succinate (R00409, EC 4.1.3.30). Catalysed by isocitrate/methylisocitrate lyase: Rpic_0542, Rpic_1232, Rpic_4801; methylisocitrate lyase: Rpic_2155, Rpic_3861.
6. Succinate <=> Fumarate. Reaction R02164 (Rpic_2149, Rpic_4358, Rpic_2148, Rpic_2513, Rpic_4359, Rpic_2151, Rpic_4356, Rpic_2150, Rpic_4357), as in step 8 of reaction sequence 5.
7. Fumarate <=> (S)-Malate. Reaction R01082 (Rpic_2102, Rpic_4127), as in step 9 of reaction sequence 5.

The pathway described above: Metabolic pathways - Ralstonia pickettii 12J
KEGG pathway rpi01100
